RA5 (SystemsBioinformatics/pub-data): Selenocompound metabolism
Organism: Pseudomonas putida KT2440
10 reactions and 12 genes.

reaction | equation | compartment | EC | gene rule | PMID
L-selenocysteine selenide-lyase (L-alanine-forming) | Reduced acceptor + L-Selenocysteine <=> Acceptor + L-Alanine + Hydrogen selenide | system | 4.4.1.16 | PP_1529 | -
ATP:selenate adenylyltransferase | ATP + Selenate => Diphosphate + Adenylylselenate | system | 2.7.7.4 | PP_1304 or PP_1303 | -
O-phosphorylhomoserine:selenocysteine Se-(3-amino-3-carboxypropyl)transferase; | L-Selenocysteine + O-Phosphorylhomoserine => Orthophosphate + L-Selenocystathionine | system | 2.5.1.48 | PP_0659 | -
Selenocystathionine L-homocysteine-lyase (deaminating) | H2O + L-Selenocystathionine => Ammonia + Pyruvate + Selenohomocysteine | system | 4.4.1.8 | PP_0659 or PP_4348 | -
5-methyltetrahydropteroyltri-L-glutamate:L-selenohomocysteine Se-methyltransferase | 5-Methyltetrahydropteroyltri-L-glutamate + Selenohomocysteine => Tetrahydropteroyltri-L-glutamate + L-Selenomethionine | system | 2.1.1.13, 2.1.1.14 | PP_2375 or PP_2698 or PP_4637 | -
Selenomethionine methanethiol-lyase (deaminating) | H2O + L-Selenomethionine => Ammonia + 2-Oxobutanoate + Methaneselenol | system | 4.4.1.1, 4.4.1.11 | PP_0659 or PP_1308 or PP_4594 | -
Selenomethionine:tRNAMet ligase (AMP-forming) | ATP + tRNA(Met) + L-Selenomethionine => Diphosphate + AMP + Selenomethionyl-tRNA(Met) | system | 6.1.1.10 | PP_1097 | -
O4-succinyl-L-homoserine:L-selenocysteine Se-(3-amino-3-carboxypropyl)transferase; | O-Succinyl-L-homoserine + L-Selenocysteine => Succinate + L-Selenocystathionine | system | 2.5.1.48 | PP_0659 | -
selenophosphate:L-seryl-tRNASec selenium transferase | Selenophosphoric acid + L-Seryl-tRNA(Sec) => Orthophosphate + L-Selenocysteinyl-tRNA(Sec) | system | 2.9.1.1 | PP_0493 | -
Se-methyl-L-selenocysteine methaneselenol-lyase (deaminating; pyruvate-forming) | H2O + Se-Methyl-L-selenocysteine => Ammonia + Pyruvate + Methaneselenol | system | 4.4.1.1, 4.4.1.13 | PP_0659 or PP_4594 | -

Genes: PP_1529, PP_0659, PP_1308, PP_4594, PP_1097, PP_1304, PP_1303, PP_4348, PP_0493, PP_2375, PP_2698, PP_4637